One subsystem of AGORA2 Lachnoclostridium nov ERR1203939, a genome-scale metabolic model of Lachnoclostridium nov ERR1203939, version 2.01: 25 reactions and 61 genes.
Reactions are grouped by the subsystem they have in other AGORA2 strains.

reaction | equation | compartment | EC | gene rule | PMID
5-dehydro-D-gluconate reductase | 5-Dehydro-D-gluconate + H+ + NADPH ⇌ D-gluconate + NADP+ | cytoplasm | 1.1.1.69 | ERR1203939.contigs.RAST.CDS.2775 | -
gluconokinase | ATP + D-gluconate → 6-Phospho-D-gluconate + ADP + H+ | cytoplasm | 2.7.1.12 | ERR1203939.contigs.RAST.CDS.2780 | -
Phosphogluconate Dehydrogenase | 6-Phospho-D-gluconate + NADP+ → CO2 + NADPH + D-ribulose 5-phosphate(2-) | cytoplasm | 1.1.1.351, 1.1.1.44 | ERR1203939.contigs.RAST.CDS.3469 or ERR1203939.contigs.RAST.CDS.2774 | -
Ribulose 5-Phosphate 3-Epimerase | D-ribulose 5-phosphate(2-) ⇌ D-xylulose 5-phosphate(2-) | cytoplasm | 5.1.3.1 | ERR1203939.contigs.RAST.CDS.2048 | -
Transketolase | alpha-D-Ribose 5-phosphate + D-xylulose 5-phosphate(2-) ⇌ Glyceraldehyde 3-phosphate + Sedoheptulose 7-phosphate | cytoplasm | 2.2.1.1 | ERR1203939.contigs.RAST.CDS.2830 or ERR1203939.contigs.RAST.CDS.401 or ERR1203939.contigs.RAST.CDS.515 or ERR1203939.contigs.RAST.CDS.753 or ERR1203939.contigs.RAST.CDS.2638 or ERR1203939.contigs.RAST.CDS.2831 or ERR1203939.contigs.RAST.CDS.754 or ERR1203939.contigs.RAST.CDS.2639 or ERR1203939.contigs.RAST.CDS.400 or ERR1203939.contigs.RAST.CDS.514 | -
2-Deoxy-D-ribose-5-phosphate acetaldehyde-lyase | 2-deoxy-D-ribose 5-phosphate(2-) ⇌ Acetaldehyde + Glyceraldehyde 3-phosphate | cytoplasm | 4.1.2.4 | ERR1203939.contigs.RAST.CDS.290 or ERR1203939.contigs.RAST.CDS.2637 or ERR1203939.contigs.RAST.CDS.3635 or ERR1203939.contigs.RAST.CDS.2633 | -
2-dehydro-3-deoxy-D-gluconate-6-phosphate | 2-Dehydro-3-deoxy-D-gluconate 6-phosphate ⇌ Glyceraldehyde 3-phosphate + Pyruvate | cytoplasm | 4.1.2.14 | (ERR1203939.contigs.RAST.CDS.2776 or ERR1203939.contigs.RAST.CDS.2750) and (ERR1203939.contigs.RAST.CDS.2776 or ERR1203939.contigs.RAST.CDS.2750) | -
Transaldolase | Glyceraldehyde 3-phosphate + Sedoheptulose 7-phosphate ⇌ D-Erythrose 4-phosphate + D-Fructose 6-phosphate | cytoplasm | 2.2.1.2 | ERR1203939.contigs.RAST.CDS.399 or ERR1203939.contigs.RAST.CDS.2720 or ERR1203939.contigs.RAST.CDS.3244 | -
Sedoheptulose 1,7-bisphosphate D-glyceraldehyde-3-phosphate-lyase | Sedoheptulose 1,7-bisphosphate ⇌ Dihydroxyacetone phosphate + D-Erythrose 4-phosphate | cytoplasm | 4.1.2.13 | ERR1203939.contigs.RAST.CDS.2640 or ERR1203939.contigs.RAST.CDS.2674 or ERR1203939.contigs.RAST.CDS.2681 or ERR1203939.contigs.RAST.CDS.2679 or ERR1203939.contigs.RAST.CDS.748 or ERR1203939.contigs.RAST.CDS.2644 or ERR1203939.contigs.RAST.CDS.958 or ERR1203939.contigs.RAST.CDS.2575 | -
Transketolase | D-Erythrose 4-phosphate + D-xylulose 5-phosphate(2-) ⇌ D-Fructose 6-phosphate + Glyceraldehyde 3-phosphate | cytoplasm | 2.2.1.1 | ERR1203939.contigs.RAST.CDS.2830 or ERR1203939.contigs.RAST.CDS.401 or ERR1203939.contigs.RAST.CDS.515 or ERR1203939.contigs.RAST.CDS.2638 or ERR1203939.contigs.RAST.CDS.753 or ERR1203939.contigs.RAST.CDS.514 or ERR1203939.contigs.RAST.CDS.400 or ERR1203939.contigs.RAST.CDS.2639 or ERR1203939.contigs.RAST.CDS.2831 or ERR1203939.contigs.RAST.CDS.754 | -
ATPSedoheptulose 7-phosphate 1-phosphotransferase | ATP + Sedoheptulose 7-phosphate → ADP + H+ + Sedoheptulose 1,7-bisphosphate | cytoplasm | 2.7.1.11 | ERR1203939.contigs.RAST.CDS.1335 or ERR1203939.contigs.RAST.CDS.1354 or ERR1203939.contigs.RAST.CDS.749 or ERR1203939.contigs.RAST.CDS.394 or ERR1203939.contigs.RAST.CDS.519 | -
Ribose-5-Phosphate Isomerase | alpha-D-Ribose 5-phosphate ⇌ D-ribulose 5-phosphate(2-) | cytoplasm | 5.3.1.6 | ERR1203939.contigs.RAST.CDS.3467 or ERR1203939.contigs.RAST.CDS.2629 or ERR1203939.contigs.RAST.CDS.2762 or ERR1203939.contigs.RAST.CDS.750 | -
phosphogluconate dehydrogenase, NAD-dependent | 6-Phospho-D-gluconate + NAD+ → CO2 + NADH + D-ribulose 5-phosphate(2-) | cytoplasm | - | ERR1203939.contigs.RAST.CDS.2774 or ERR1203939.contigs.RAST.CDS.3469 | -
Deoxyribokinase | ATP + 2-deoxy-D-ribose → 2-deoxy-D-ribose 5-phosphate(2-) + ADP + H+ | cytoplasm | 2.7.1.15 | ERR1203939.contigs.RAST.CDS.714 or ERR1203939.contigs.RAST.CDS.2824 or ERR1203939.contigs.RAST.CDS.1050 | -
2-Deoxy-D-Ribose 1-Phosphate 1, 5-Phosphomutase Ec:5.4.2.7 | 2-Deoxy-D-ribose 1-phosphate ⇌ 2-deoxy-D-ribose 5-phosphate(2-) | cytoplasm | 5.4.2.7 | ERR1203939.contigs.RAST.CDS.1940 | -
beta-D-Glucose-6-phosphateNADP+ 1-oxoreductase | beta-D-glucose 6-phosphate + NADP+ ⇌ 6-phospho-D-glucono-1,5-lactone + H+ + NADPH | cytoplasm | 1.1.1.49 | ERR1203939.contigs.RAST.CDS.3470 | -
6-Phosphogluconolactonase | 6-phospho-D-glucono-1,5-lactone + H2O → 6-Phospho-D-gluconate + H+ | cytoplasm | 3.1.1.31 | ERR1203939.contigs.RAST.CDS.3468 | -
glucose 6-phosphate dehydrogenase | D-Glucose 6-phosphate + NADP+ → 6-phospho-D-glucono-1,5-lactone + H+ + NADPH | cytoplasm | - | ERR1203939.contigs.RAST.CDS.3470 | -
Phosphopentomutase | alpha-D-Ribose 1-phosphate ⇌ alpha-D-Ribose 5-phosphate | cytoplasm | 5.4.2.-, 5.4.2.2, 5.4.2.7 | ERR1203939.contigs.RAST.CDS.1940 | -
Phosphoribosylpyrophosphate Synthetase | ATP + alpha-D-Ribose 5-phosphate ⇌ AMP + H+ + 5-Phospho-alpha-D-ribose 1-diphosphate | cytoplasm | 2.7.6.1 | ERR1203939.contigs.RAST.CDS.366 or ERR1203939.contigs.RAST.CDS.3643 | -
Ribokinase | ATP + D-ribose → ADP + H+ + alpha-D-Ribose 5-phosphate | cytoplasm | 2.7.1.15 | ERR1203939.contigs.RAST.CDS.714 or ERR1203939.contigs.RAST.CDS.1050 or ERR1203939.contigs.RAST.CDS.2824 | -
D-Ribulokinase | ATP + D-ribulose → ADP + H+ + D-ribulose 5-phosphate(2-) | cytoplasm | 2.7.1.47 | ERR1203939.contigs.RAST.CDS.3121 | -
L-ribulokinase (L-ribulose) | ATP + L-Ribulose → ADP + H+ + L-Ribulose 5-phosphate | cytoplasm | 2.7.1.16 | ERR1203939.contigs.RAST.CDS.3121 | -
Xylitol Dehydrogenase (D-Xyulose-Forming) | NAD+ + xylitol ⇌ H+ + NADH + D-xylulose | cytoplasm | 1.1.1.9 | ERR1203939.contigs.RAST.CDS.2781 | -
Xylulokinase | ATP + D-xylulose → ADP + H+ + D-xylulose 5-phosphate(2-) | cytoplasm | 2.7.1.17 | ERR1203939.contigs.RAST.CDS.2724 or ERR1203939.contigs.RAST.CDS.2632 or ERR1203939.contigs.RAST.CDS.2718 or ERR1203939.contigs.RAST.CDS.2712 or ERR1203939.contigs.RAST.CDS.3186 or ERR1203939.contigs.RAST.CDS.1664 or ERR1203939.contigs.RAST.CDS.2786 or ERR1203939.contigs.RAST.CDS.2752 or ERR1203939.contigs.RAST.CDS.2707 or ERR1203939.contigs.RAST.CDS.2636 | -

Genes: ERR1203939.contigs.RAST.CDS.2775, ERR1203939.contigs.RAST.CDS.714, ERR1203939.contigs.RAST.CDS.2824, ERR1203939.contigs.RAST.CDS.1050, ERR1203939.contigs.RAST.CDS.290, ERR1203939.contigs.RAST.CDS.2637, ERR1203939.contigs.RAST.CDS.3635, ERR1203939.contigs.RAST.CDS.2633, ERR1203939.contigs.RAST.CDS.2776, ERR1203939.contigs.RAST.CDS.2750, ERR1203939.contigs.RAST.CDS.2640, ERR1203939.contigs.RAST.CDS.2674, ERR1203939.contigs.RAST.CDS.2681, ERR1203939.contigs.RAST.CDS.2679, ERR1203939.contigs.RAST.CDS.748, ERR1203939.contigs.RAST.CDS.2644, ERR1203939.contigs.RAST.CDS.958, ERR1203939.contigs.RAST.CDS.2575, ERR1203939.contigs.RAST.CDS.3470, ERR1203939.contigs.RAST.CDS.3469, ERR1203939.contigs.RAST.CDS.2774, ERR1203939.contigs.RAST.CDS.2780, ERR1203939.contigs.RAST.CDS.1335, ERR1203939.contigs.RAST.CDS.1354, ERR1203939.contigs.RAST.CDS.749, ERR1203939.contigs.RAST.CDS.394, ERR1203939.contigs.RAST.CDS.519, ERR1203939.contigs.RAST.CDS.3468, ERR1203939.contigs.RAST.CDS.1940, ERR1203939.contigs.RAST.CDS.366, ERR1203939.contigs.RAST.CDS.3643, ERR1203939.contigs.RAST.CDS.3121, ERR1203939.contigs.RAST.CDS.2048, ERR1203939.contigs.RAST.CDS.3467, ERR1203939.contigs.RAST.CDS.2629, ERR1203939.contigs.RAST.CDS.2762, ERR1203939.contigs.RAST.CDS.750, ERR1203939.contigs.RAST.CDS.399, ERR1203939.contigs.RAST.CDS.2720, ERR1203939.contigs.RAST.CDS.3244, ERR1203939.contigs.RAST.CDS.2830, ERR1203939.contigs.RAST.CDS.401, ERR1203939.contigs.RAST.CDS.515, ERR1203939.contigs.RAST.CDS.753, ERR1203939.contigs.RAST.CDS.2638, ERR1203939.contigs.RAST.CDS.2831, ERR1203939.contigs.RAST.CDS.754, ERR1203939.contigs.RAST.CDS.2639, ERR1203939.contigs.RAST.CDS.400, ERR1203939.contigs.RAST.CDS.514, ERR1203939.contigs.RAST.CDS.2724, ERR1203939.contigs.RAST.CDS.2632, ERR1203939.contigs.RAST.CDS.2718, ERR1203939.contigs.RAST.CDS.2712, ERR1203939.contigs.RAST.CDS.3186, ERR1203939.contigs.RAST.CDS.1664, ERR1203939.contigs.RAST.CDS.2786, ERR1203939.contigs.RAST.CDS.2752, ERR1203939.contigs.RAST.CDS.2707, ERR1203939.contigs.RAST.CDS.2636, ERR1203939.contigs.RAST.CDS.2781

Subsystem: Pentose phosphate pathway